One subsystem of AGORA2 Blautia nov ERR1022435, a genome-scale metabolic model of Blautia nov ERR1022435, version 2.01: 10 reactions and 5 genes.

1. Oxaloacetate synthase, reversible, EC 2.3.3.1, 2.3.3.3, 4.1.3.7
   Citrate + CoA + H+ <=> Acetyl-CoA + H2O + Oxaloacetate  (cytosol)
   Genes: ERR1022435.contigs.RAST.CDS.3297 or ERR1022435.contigs.RAST.CDS.3531

2. Malate Dehydrogenase, EC 1.1.1.299, 1.1.1.37
   L-malate + NAD+ <=> H+ + NADH + Oxaloacetate  (cytosol)

3. phosphoenolpyruvate carboxykinase, EC 4.1.1.49
   ATP + Oxaloacetate <=> ADP + CO2 + Phosphoenolpyruvate  (cytosol)
   Genes: ERR1022435.contigs.RAST.CDS.2553

4. succinate dehyrdogenase, EC 1.3.99.1
   FADH2 + Ubiquinone-8 <=> FAD + Ubiquinol-8  (cytosol)

5. fumarate reductase, EC 1.3.99.1
   Fumarate + Menaquinol 8 => Menaquinone 8 + Succinate  (cytosol)

6. succinate dehydrogenase, EC 1.3.5.2
   FAD + Succinate <=> FADH2 + Fumarate  (cytosol)

7. fumarate reductase, EC 1.3.99.1
   2-Demethylmenaquinol 8 + Fumarate => 2-Demethylmenaquinone 8 + Succinate  (cytosol)

8. succinate dehydrogenase (irreversible), EC 1.3.5.2
   Ubiquinone-8 + Succinate => Fumarate + Ubiquinol-8  (cytosol)

9. fumarate reductase, EC 1.3.99.1
   Fumarate + Ubiquinol-8 => Ubiquinone-8 + Succinate  (cytosol)

10. Fumarase, EC 4.2.1.2
   Fumarate + H2O <=> L-malate  (cytosol)
   Genes: ERR1022435.contigs.RAST.CDS.2652 or ERR1022435.contigs.RAST.CDS.2651

Genes: ERR1022435.contigs.RAST.CDS.2652, ERR1022435.contigs.RAST.CDS.2651, ERR1022435.contigs.RAST.CDS.3297, ERR1022435.contigs.RAST.CDS.3531, ERR1022435.contigs.RAST.CDS.2553

Subsystem: Citric acid cycle